One subsystem of bin_13_unicycler (gzampieri/coco_paper), a genome-scale metabolic model of an organism or community that the file does not name: 9 reactions and 12 genes.
The model file names no subsystems; reactions are grouped by the subsystem or pathway that their identifiers have in BiGG, VMH, KEGG or MetaCyc, so a group may be only a fragment of its pathway.

1. Formate-tetrahydrofolate ligase, EC 6.3.4.3
   ATP + Formate + 5,6,7,8-Tetrahydrofolate => 10-Formyltetrahydrofolate + ADP + Phosphate  (cytosol)
   Genes: bin_13_unicycler__3_109

2. Methenyltetrahydrofolate cyclohydrolase, EC 3.5.4.9
   H2O + 5,10-Methenyltetrahydrofolate <=> 10-Formyltetrahydrofolate + H+  (cytosol)
   Genes: bin_13_unicycler__3_110 or bin_13_unicycler__3_111

3. Glycolaldehyde dehydrogenase, EC 1.2.1.21
   Glycolaldehyde + H2O + Nicotinamide adenine dinucleotide => Glycolate + 2 H+ + Nicotinamide adenine dinucleotide - reduced  (cytosol)

4. Glycine Cleavage System, EC 2.1.2.10
   Glycine + Nicotinamide adenine dinucleotide + 5,6,7,8-Tetrahydrofolate => CO2 + 5,10-Methylenetetrahydrofolate + Nicotinamide adenine dinucleotide - reduced + Ammonium  (cytosol)
   Genes: bin_13_unicycler__1_327 or (bin_13_unicycler__1_327 and bin_13_unicycler__2_126 and bin_13_unicycler__2_129 and bin_13_unicycler__2_130) or (bin_13_unicycler__1_327 and bin_13_unicycler__2_126 and bin_13_unicycler__2_128 and bin_13_unicycler__2_129 and bin_13_unicycler__2_130)

5. Methylenetetrahydrofolate dehydrogenase (NADP), EC 1.5.1.5
   5,10-Methylenetetrahydrofolate + Nicotinamide adenine dinucleotide phosphate <=> 5,10-Methenyltetrahydrofolate + Nicotinamide adenine dinucleotide phosphate - reduced  (cytosol)
   Genes: bin_13_unicycler__3_111

6. Tetrahydrofolate aminomethyltransferase, EC 2.1.2.10
   H2O + 5,10-Methenyltetrahydrofolate => 5-Formyltetrahydrofolate + H+  (cytosol)
   Genes: bin_13_unicycler__1_629

7. 5 formethyltetrahydrofolate cyclo ligase, EC 6.3.3.2
   5-Formyltetrahydrofolate + ATP => ADP + 5,10-Methenyltetrahydrofolate + Phosphate  (cytosol)
   Genes: bin_13_unicycler__1_692

8. 2-amino-4-hydroxy-6-hydroxymethyldihydropteridine diphosphokinase
   ATP + 2 Amino 4 hydroxy 6 hydroxymethyl 7 8 dihydropteridine => AMP + H+ + 2 Amino 4 hydroxy 6 hydroxymethyl 7 8 dihydropteridine diphosphate C7H8N5O8P2  (cytosol)
   Genes: bin_13_unicycler__3_318

9. Dihydropteroate synthase, EC 2.5.1.15
   4-Aminobenzoate + 2 Amino 4 hydroxy 6 hydroxymethyl 7 8 dihydropteridine diphosphate C7H8N5O8P2 => Dihydropteroate + Diphosphate  (cytosol)
   Genes: bin_13_unicycler__3_320

Subsystem: Folate Metabolism